370_genome (pavan-kumar-s/community_modelling): pyrimidine deoxyribonucleotides de novo biosynthesis III
Organism: an organism or community that the file does not name
35 reactions and 37 genes.

1. ATP phosphohydrolase (protein-secreting) (rxn00062_c0), EC 7.6.2.2, 3.6.3.44
   H2O + ATP → H+ + ADP + Phosphate  (cytosol)
   Genes: (NODE_1_911130_908266 and (NODE_1_1170925_1169240 or NODE_1_583879_584742 or NODE_1_495699_496640 or NODE_1_346601_345762 or NODE_1_1120526_1119153 or NODE_1_232847_233662 or NODE_1_136682_137443 or NODE_1_511990_512814 or NODE_1_112730_113473 or NODE_1_233730_234515 or NODE_1_1141759_1141013 or NODE_2_648113_646245 or NODE_2_645998_644211 or NODE_2_233839_232064 or NODE_2_631911_630004 or NODE_2_343845_343096 or NODE_2_231716_229923 or NODE_2_121357_119819 or NODE_2_622816_621173 or NODE_2_78955_79710 or NODE_2_138198_137458 or NODE_2_65763_65044 or NODE_2_300305_299544 or NODE_2_329196_330677 or NODE_3_499146_500021 or NODE_3_467493_468266) and NODE_3_135113_133578 and NODE_3_132459_131095 and NODE_3_133469_132582 and NODE_3_79444_78668) or NODE_2_594363_593176
   KEGG R00086; MetaNetX MNXR96131

2. NAD+ phosphohydrolase (rxn00076_c0), EC 3.6.1.9, 3.6.1.19
   H2O + NAD → 2 H+ + AMP + Nicotinamide ribonucleotide  (cytosol)
   Genes: NODE_1_1019697_1019224 or NODE_2_543409_541964
   KEGG R00103; MetaNetX MNXR101861

3. ATP:2'-deoxy-5-hydroxymethylcytidine-5'-diphosphate phosphotransferase (rxn00107_c0), EC 2.7.4.6
   ATP + 2'-Deoxy-5-hydroxymethylcytidine-5'-diphosphate ⇌ ADP + 2'-Deoxy-5-hydroxymethylcytidine-5'-triphosphate  (cytosol)
   KEGG R00139; MetaNetX MNXR106405

4. ATP:UDP phosphotransferase (rxn00117_c0), EC 2.7.4.6
   ATP + UDP ⇌ ADP + UTP  (cytosol)
   KEGG R00156; MetaNetX MNXR101935

5. Uridine triphosphate pyrophosphohydrolase (rxn00463_c0), EC 3.6.1.9, 3.6.1.19
   H2O + UTP → 2 H+ + PPi + UMP  (cytosol)
   Genes: NODE_1_1019697_1019224 or NODE_2_543409_541964
   KEGG R00662; MetaNetX MNXR102055

6. FAD nucleotidohydrolase (rxn00121_c0), EC 3.6.1.9, 3.6.1.19
   H2O + FAD → 2 H+ + AMP + FMN  (cytosol)
   Genes: NODE_1_1019697_1019224 or NODE_2_543409_541964
   KEGG R00160; MetaNetX MNXR99209

7. UDP-glucose glucophosphohydrolase (rxn00212_c0), EC 3.6.1.9, 3.6.1.19
   H2O + UDP-glucose → 2 H+ + UMP + Glucose-1-phosphate  (cytosol)
   Genes: NODE_1_1019697_1019224 or NODE_2_543409_541964
   MetaNetX MNXR105070

8. ATP:GDP phosphotransferase (rxn00237_c0), EC 2.7.4.6
   ATP + GDP ⇌ ADP + GTP  (cytosol)
   KEGG R00330; MetaNetX MNXR96119

9. ATP:nucleoside-diphosphate phosphotransferase (rxn00238_c0), EC 2.7.4.6
   ATP + NDP ⇌ ADP + NTP  (cytosol)
   KEGG R00331; MetaNetX MNXR106478

10. GTP diphosphohydrolase (diphosphate-forming) (rxn00301_c0), EC 3.6.1.9, 3.6.1.19
   H2O + GTP → 2 H+ + PPi + GMP  (cytosol)
   Genes: NODE_1_1019697_1019224 or NODE_2_543409_541964
   KEGG R00426; MetaNetX MNXR102052

11. 3'-phosphoadenylyl-sulfate sulfohydrolase (rxn00359_c0), EC 3.6.1.9, 3.6.1.19
   H2O + 3-phosphoadenylylsulfate → 2 H+ + Adenosine 3-5-bisphosphate + Sulfate  (cytosol)
   Genes: NODE_1_1019697_1019224 or NODE_2_543409_541964
   KEGG R00507; MetaNetX MNXR102378

12. ATP:CDP phosphotransferase (rxn00409_c0), EC 2.7.4.6
   ATP + CDP ⇌ ADP + CTP  (cytosol)
   KEGG R00570; MetaNetX MNXR101936

13. ATP:IDP phosphotransferase (rxn00515_c0), EC 2.7.4.6
   ATP + IDP ⇌ ADP + ITP  (cytosol)
   KEGG R00722; MetaNetX MNXR101941

14. Inosine 5'-triphosphate pyrophosphohydrolase (rxn00514_c0), EC 3.6.1.9, 3.6.1.19
   H2O + ITP → 2 H+ + PPi + IMP  (cytosol)
   Genes: NODE_1_1019697_1019224 or NODE_2_543409_541964
   KEGG R00720; MetaNetX MNXR102056

15. ATP:dTMP phosphotransferase (rxn01513_c0), EC 2.7.4.12, 2.7.4.13, 2.7.4.9
   H+ + ATP + dTMP ⇌ ADP + dTDP  (cytosol)
   Genes: NODE_3_252592_251963
   KEGG R02094; MetaNetX MNXR97804

16. ATP:dTDP phosphotransferase (rxn01512_c0), EC 2.7.4.6
   ATP + dTDP ⇌ ADP + TTP  (cytosol)
   KEGG R02093; MetaNetX MNXR101937

17. XTP pyrophosphohydrolase (rxn01962_c0), EC 3.6.1.9, 3.6.1.19
   H2O + XTP → 2 H+ + PPi + XMP  (cytosol)
   Genes: NODE_1_1019697_1019224 or NODE_2_543409_541964
   KEGG R02720; MetaNetX MNXR102051

18. Deamino-NAD+ nucleotidohydrolase (rxn02154_c0), EC 3.6.1.9, 3.6.1.19
   H2O + Deamido-NAD → 2 H+ + AMP + Nicotinate ribonucleotide  (cytosol)
   Genes: NODE_1_1019697_1019224 or NODE_2_543409_541964
   KEGG R03004; MetaNetX MNXR97624

19. Dephospho-CoA nucleotidohydrolase (rxn02176_c0), EC 3.6.1.9, 3.6.1.19
   H2O + Dephospho-CoA → 2 H+ + AMP + Phosphopantetheine  (cytosol)
   Genes: NODE_1_1019697_1019224 or NODE_2_543409_541964
   KEGG R03036; MetaNetX MNXR97763

20. ATP:dIDP phosphotransferase (rxn02517_c0), EC 2.7.4.6
   ATP + dIDP ⇌ ADP + dITP  (cytosol)
   KEGG R03530; MetaNetX MNXR101934

21. 2'-Deoxyinosine-5'-triphosphate pyrophosphohydrolase (rxn02518_c0), EC 3.6.1.9, 3.6.1.19
   H2O + dITP → 2 H+ + PPi + dIMP  (cytosol)
   Genes: NODE_1_1019697_1019224 or NODE_2_543409_541964
   KEGG R03531; MetaNetX MNXR102050

22. Dinucleotide nucleotidohydrolase (rxn05763_c0), EC 3.6.1.9, 3.6.1.19
   H2O + Dinucleotide → 2 Mononucleotide  (cytosol)
   Genes: NODE_1_1019697_1019224 or NODE_2_543409_541964
   KEGG R00056; MetaNetX MNXR106363

23. inosine triphosphate pyrophosphatase (rxn11771_c0), EC 3.6.1.9, 3.6.1.19
   H2O + 6-Thioinosine-5'-triphosphate → H+ + PPi + 6-Thioinosine 5'-monophosphate  (cytosol)
   Genes: NODE_1_1019697_1019224 or NODE_2_543409_541964
   KEGG R08243; MetaNetX MNXR111800

24. ATP:dADP phosphotransferase (rxn00839_c0), EC 2.7.4.6
   ATP + dADP ⇌ ADP + dATP  (cytosol)
   KEGG R01137; MetaNetX MNXR101940

25. 2'-Deoxyguanosine 5'-triphosphate diphosphohydrolase (rxn01351_c0), EC 3.6.1.9, 3.6.1.19
   H2O + dGTP → 2 H+ + PPi + dGMP  (cytosol)
   Genes: NODE_1_1019697_1019224 or NODE_2_543409_541964
   KEGG R01855; MetaNetX MNXR102049

26. ATP:dGDP phosphotransferase (rxn01353_c0), EC 2.7.4.6
   ATP + dGDP ⇌ ADP + dGTP  (cytosol)
   KEGG R01857; MetaNetX MNXR96118

27. ATP:dUMP phosphotransferase (rxn01517_c0), EC 2.7.4.12, 2.7.4.13, 2.7.4.9
   H+ + ATP + dUMP ⇌ ADP + dUDP  (cytosol)
   Genes: NODE_3_252592_251963
   KEGG R02098; MetaNetX MNXR105160

28. ATP:dUDP phosphotransferase (rxn01678_c0), EC 2.7.4.6
   ATP + dUDP ⇌ ADP + dUTP  (cytosol)
   KEGG R02331; MetaNetX MNXR101938

29. dUTP nucleotidohydrolase (rxn01519_c0), EC 3.6.1.9, 3.6.1.19
   H2O + dUTP → 2 H+ + PPi + dUMP  (cytosol)
   Genes: NODE_1_1019697_1019224 or NODE_2_543409_541964
   KEGG R02100; MetaNetX MNXR97822

30. ATP:dCDP phosphotransferase (rxn01673_c0), EC 2.7.4.6
   ATP + dCDP ⇌ ADP + dCTP  (cytosol)
   KEGG R02326; MetaNetX MNXR101939

31. 2'-Deoxyadenosine 5'-diphosphate:oxidized-thioredoxin 2'-oxidoreductase (rxn05231_c0), EC 1.17.4.1
   ADP + trdrd → H2O + dADP + trdox  (cytosol)
   Genes: NODE_3_494080_496218 and NODE_3_496577_497506
   KEGG R02017; MetaNetX MNXR104060

32. 2'-Deoxyribonucleoside diphosphate:oxidized-thioredoxin 2'-oxidoreductase (rxn06641_c0), EC 1.17.4.1
   H2O + trdox + 2'-Deoxyribonucleoside diphosphate ⇌ trdrd + Ribonucleoside diphosphate  (cytosol)
   Genes: NODE_3_494080_496218 and NODE_3_496577_497506
   KEGG R04294; MetaNetX MNXR108790

33. 2'-Deoxyguanosine 5'-diphosphate:oxidized-thioredoxin 2'-oxidoreductase (rxn05233_c0), EC 1.17.4.1
   GDP + trdrd → H2O + dGDP + trdox  (cytosol)
   Genes: NODE_3_494080_496218 and NODE_3_496577_497506
   KEGG R02019; MetaNetX MNXR104062

34. 2'-Deoxyuridine 5'-diphosphate:oxidized-thioredoxin 2'-oxidoreductase (rxn06075_c0), EC 1.17.4.1
   UDP + trdrd → H2O + dUDP + trdox  (cytosol)
   Genes: NODE_3_494080_496218 and NODE_3_496577_497506
   KEGG R02018; MetaNetX MNXR104066

35. 2'-Deoxycytidine diphosphate:oxidized-thioredoxin 2'-oxidoreductase (rxn06076_c0), EC 1.17.4.1
   CDP + trdrd → H2O + dCDP + trdox  (cytosol)
   Genes: NODE_3_494080_496218 and NODE_3_496577_497506
   KEGG R02024; MetaNetX MNXR104064

Genes: NODE_1_911130_908266, NODE_1_1170925_1169240, NODE_1_583879_584742, NODE_1_495699_496640, NODE_1_346601_345762, NODE_1_1120526_1119153, NODE_1_232847_233662, NODE_1_136682_137443, NODE_1_511990_512814, NODE_1_112730_113473, NODE_1_233730_234515, NODE_1_1141759_1141013, NODE_2_648113_646245, NODE_2_645998_644211, NODE_2_233839_232064, NODE_2_631911_630004, NODE_2_343845_343096, NODE_2_231716_229923, NODE_2_121357_119819, NODE_2_622816_621173, NODE_2_78955_79710, NODE_2_138198_137458, NODE_2_65763_65044, NODE_2_300305_299544, NODE_2_329196_330677, NODE_3_499146_500021, NODE_3_467493_468266, NODE_3_135113_133578, NODE_3_132459_131095, NODE_3_133469_132582, NODE_3_79444_78668, NODE_2_594363_593176, NODE_1_1019697_1019224, NODE_2_543409_541964, NODE_3_252592_251963, NODE_3_494080_496218, NODE_3_496577_497506